# Nucleotide metabolism - Methanolacinia petrolearia
KEGG pathway mpi01232
Organism: Methanolacinia petrolearia (Prokaryotes > Archaea > Methanobacteriota > Methanolacinia)
Genes are placed on KEGG's reference pathway by orthology. The organism may not use every step.
Class: Pathway map

Pyrimidine ribonucleotide biosynthesis, UMP => UDP/UTP,CDP/CTP (module M00052, complete in this genome):
Step 1: UMP <=> UDP. ATP + UMP <=> ADP + UDP (R00158, EC 2.7.4.22). Catalysed by uridylate kinase: Mpet_0834.
Step 2: UDP <=> UTP. ATP + UDP <=> ADP + UTP (R00156, EC 2.7.4.6). Catalysed by nucleoside-diphosphate kinase: Mpet_2107.
Step 3: UTP => CTP. ATP + UTP + Ammonia <=> ADP + Orthophosphate + CTP (R00571, EC 6.3.4.2). Catalysed by CTP synthase: Mpet_2388. Alternatively: ATP + UTP + L-Glutamine + H2O <=> ADP + Orthophosphate + CTP + L-Glutamate (R00573, EC 6.3.4.2). Catalysed by CTP synthase: Mpet_2388.
Step 4: CTP <=> CDP. ATP + CDP <=> ADP + CTP (R00570, EC 2.7.4.6). Catalysed by nucleoside-diphosphate kinase: Mpet_2107.

Adenine ribonucleotide biosynthesis, IMP => ADP,ATP (module M00049, complete in this genome):
Step 1: IMP => N6-(1,2-Dicarboxyethyl)-AMP. GTP + IMP + L-Aspartate <=> GDP + Orthophosphate + N6-(1,2-Dicarboxyethyl)-AMP (R01135, EC 6.3.4.4). Catalysed by adenylosuccinate synthase: Mpet_0007.
Step 2: N6-(1,2-Dicarboxyethyl)-AMP => AMP. N6-(1,2-Dicarboxyethyl)-AMP <=> Fumarate + AMP (R01083, EC 4.3.2.2). Catalysed by adenylosuccinate lyase: Mpet_1919.
Step 3: AMP <=> ADP. ATP + AMP <=> 2 ADP (R00127, EC 2.7.4.3). Catalysed by adenylate kinase: Mpet_2212; adenylate kinase: Mpet_2384.
Step 4: ADP <=> ATP. ATP + NDP <=> ADP + Nucleoside triphosphate (R00331, EC 2.7.4.6). Catalysed by nucleoside-diphosphate kinase: Mpet_2107.

Deoxyribonucleotide biosynthesis, ADP/GDP/CDP/UDP => dATP/dGTP/dCTP/dUTP (module M00053, partly present):
Step 1: ADP => dADP. dADP + Thioredoxin disulfide + H2O <=> Thioredoxin + ADP (R02017, EC 1.17.4.1). Catalysed by ribonucleoside-diphosphate reductase alpha chain: Mpet_0108, Mpet_1095.
Step 2: dADP <=> dATP. ATP + dADP <=> ADP + dATP (R01137, EC 2.7.4.6). Catalysed by nucleoside-diphosphate kinase: Mpet_2107.
Step 3: New starting compound: GDP => dGDP. dGDP + Thioredoxin disulfide + H2O <=> GDP + Thioredoxin (R02019, EC 1.17.4.1). Catalysed by ribonucleoside-diphosphate reductase alpha chain: Mpet_0108, Mpet_1095.
Step 4: dGDP <=> dGTP. ATP + dGDP <=> ADP + dGTP (R01857, EC 2.7.4.6). Catalysed by nucleoside-diphosphate kinase: Mpet_2107.
Step 5: New starting compound: CDP => dCDP. dCDP + Thioredoxin disulfide + H2O <=> Thioredoxin + CDP (R02024, EC 1.17.4.1). Catalysed by ribonucleoside-diphosphate reductase alpha chain: Mpet_0108, Mpet_1095.
Step 6: dCDP <=> dCTP. ATP + dCDP <=> ADP + dCTP (R02326, EC 2.7.4.6). Catalysed by nucleoside-diphosphate kinase: Mpet_2107.
Step 7: New starting compound: UDP <=> dUDP. dUDP + Thioredoxin disulfide + H2O <=> Thioredoxin + UDP (R02018, EC 1.17.4.1). Catalysed by ribonucleoside-diphosphate reductase alpha chain: Mpet_0108, Mpet_1095.
Step 8: dUDP <=> dUTP. ATP + dUDP <=> ADP + dUTP (R02331, EC 2.7.4.6). Catalysed by nucleoside-diphosphate kinase: Mpet_2107.

Pyrimidine deoxyribonucleotide biosynthesis, UDP => dTTP (module M00938, partly present):
Step 1: UDP <=> dUDP. Reaction R02018 (Mpet_0108, Mpet_1095), as in step 7 of module M00053.
Step 2: dUDP <=> dUTP. Reaction R02331 (Mpet_2107), as in step 8 of module M00053.
Step 3: dUTP => dUMP. Reaction R02100. No gene is listed for this step.
Step 4: dUMP => dTMP. dUMP + 5,10-Methylenetetrahydrofolate <=> Dihydrofolate + dTMP (R02101, EC 2.1.1.45). Catalysed by thymidylate synthase: Mpet_0424.
Step 5: dTMP => dTDP. ATP + dTMP <=> ADP + dTDP (R02094, EC 2.7.4.9). Catalysed by dTMP kinase: Mpet_1832, Mpet_2361.
Step 6: dTDP <=> dTTP. ATP + dTDP <=> ADP + dTTP (R02093, EC 2.7.4.6). Catalysed by nucleoside-diphosphate kinase: Mpet_2107.

Guanine ribonucleotide biosynthesis, IMP => GDP,GTP (module M00050, partly present):
Step 1: IMP => Xanthosine 5'-phosphate. IMP + NAD+ + H2O <=> Xanthosine 5'-phosphate + NADH + H+ (R01130, EC 1.1.1.205). Catalysed by IMP dehydrogenase: Mpet_2358.
Step 2: Xanthosine 5'-phosphate => GMP. ATP + Xanthosine 5'-phosphate + Ammonia <=> AMP + Diphosphate + GMP (R01230, EC 6.3.5.2). Catalysed by GMP synthase (glutamine-hydrolysing): Mpet_0683, Mpet_2387. Alternatively: ATP + Xanthosine 5'-phosphate + L-Glutamine + H2O <=> AMP + Diphosphate + GMP + L-Glutamate (R01231, EC 6.3.5.2). Catalysed by GMP synthase (glutamine-hydrolysing): Mpet_0683, Mpet_2387.
Step 3: GMP <=> GDP. Reaction R00332. No gene is listed for this step.
Step 4: GDP <=> GTP. ATP + GDP <=> ADP + GTP (R00330, EC 2.7.4.6). Catalysed by nucleoside-diphosphate kinase: Mpet_2107.

Further reactions:
- IMP => Inosine. IMP + H2O <=> Inosine + Orthophosphate (R01126, EC 3.1.3.5). Catalysed by 5'/3'-nucleotidase: Mpet_1058; 5'-nucleotidase / UDP-sugar diphosphatase: Mpet_1054, Mpet_1055.
- AMP => Adenosine. AMP + H2O <=> Adenosine + Orthophosphate (R00183, EC 3.1.3.5). Catalysed by 5'/3'-nucleotidase: Mpet_1058; 5'-nucleotidase / UDP-sugar diphosphatase: Mpet_1054, Mpet_1055.
- GMP => Guanosine. GMP + H2O <=> Guanosine + Orthophosphate (R01227, EC 3.1.3.5). Catalysed by 5'/3'-nucleotidase: Mpet_1058; 5'-nucleotidase / UDP-sugar diphosphatase: Mpet_1054, Mpet_1055.
- Adenine <=> AMP. AMP + Diphosphate <=> Adenine + 5-Phospho-alpha-D-ribose 1-diphosphate (R00190, EC 2.4.2.7). Catalysed by adenine phosphoribosyltransferase: Mpet_0340.
- AMP => Adenine. AMP + Orthophosphate <=> Adenine + D-Ribose 1,5-bisphosphate (R10836, EC 2.4.2.57). Catalysed by AMP phosphorylase: Mpet_0506.
- Adenine => Hypoxanthine. Adenine + H2O <=> Hypoxanthine + Ammonia (R01244, EC 3.5.4.2). Catalysed by adenine deaminase: Mpet_1653.
- dGTP => Deoxyguanosine. dGTP + H2O <=> Deoxyguanosine + Triphosphate (R01856, EC 3.1.5.1). Catalysed by dGTPase: Mpet_1591.
- dGMP => Deoxyguanosine. dGMP + H2O <=> Deoxyguanosine + Orthophosphate (R01968, EC 3.1.3.5). Catalysed by 5'/3'-nucleotidase: Mpet_1058; 5'-nucleotidase / UDP-sugar diphosphatase: Mpet_1054, Mpet_1055.
- Cytosine => Uracil. Cytosine + H2O <=> Uracil + Ammonia (R00974, EC 3.5.4.1). Catalysed by cytosine/creatinine deaminase: Mpet_2249.
- Uracil => UMP. UMP + Diphosphate <=> Uracil + 5-Phospho-alpha-D-ribose 1-diphosphate (R00966, EC 2.4.2.9). Catalysed by uracil phosphoribosyltransferase: Mpet_0071.
- UMP => Uridine. UMP + H2O <=> Uridine + Orthophosphate (R00963, EC 3.1.3.5). Catalysed by 5'/3'-nucleotidase: Mpet_1058; 5'-nucleotidase / UDP-sugar diphosphatase: Mpet_1054, Mpet_1055.
- UMP => Uracil. UMP + Orthophosphate <=> Uracil + D-Ribose 1,5-bisphosphate (R10838, EC 2.4.2.57). Catalysed by AMP phosphorylase: Mpet_0506.
- CMP => Cytidine. CMP + H2O <=> Cytidine + Orthophosphate (R00511, EC 3.1.3.5). Catalysed by 5'/3'-nucleotidase: Mpet_1058; 5'-nucleotidase / UDP-sugar diphosphatase: Mpet_1054, Mpet_1055.
- Cytidine => CMP. ATP + Cytidine <=> ADP + CMP (R00513, EC 2.7.1.213). Catalysed by nucleoside kinase: Mpet_2014.
- CMP <=> CDP. ATP + CMP <=> ADP + CDP (R00512, EC 2.7.4.25). Catalysed by CMP/dCMP kinase: Mpet_2214.
- CMP => Cytosine. CMP + Orthophosphate <=> Cytosine + D-Ribose 1,5-bisphosphate (R10837, EC 2.4.2.57). Catalysed by AMP phosphorylase: Mpet_0506.
- dUMP => dUDP. ATP + dUMP <=> ADP + dUDP (R02098, EC 2.7.4.9). Catalysed by dTMP kinase: Mpet_1832, Mpet_2361.
- dUMP => Deoxyuridine. dUMP + H2O <=> Deoxyuridine + Orthophosphate (R02102, EC 3.1.3.5). Catalysed by 5'/3'-nucleotidase: Mpet_1058; 5'-nucleotidase / UDP-sugar diphosphatase: Mpet_1054, Mpet_1055.
- dCMP => Deoxycytidine. dCMP + H2O <=> Deoxycytidine + Orthophosphate (R01664, EC 3.1.3.5). Catalysed by 5'/3'-nucleotidase: Mpet_1058; 5'-nucleotidase / UDP-sugar diphosphatase: Mpet_1054, Mpet_1055.
- dCMP <=> dCDP. ATP + dCMP <=> ADP + dCDP (R01665, EC 2.7.4.25). Catalysed by CMP/dCMP kinase: Mpet_2214.
- dCTP => dUTP. dCTP + H2O <=> dUTP + Ammonia (R02325, EC 3.5.4.13). Catalysed by dCTP deaminase: Mpet_0677, Mpet_1945.
- dTMP => Thymidine. dTMP + H2O <=> Thymidine + Orthophosphate (R01569, EC 3.1.3.5). Catalysed by 5'/3'-nucleotidase: Mpet_1058; 5'-nucleotidase / UDP-sugar diphosphatase: Mpet_1054, Mpet_1055.
- Inosine <=> IMP. ATP + Inosine <=> ADP + IMP (R01131, EC 2.7.1.73). Catalysed by nucleoside kinase: Mpet_2014.
- Xanthosine 5'-phosphate => Xanthosine. Xanthosine 5'-phosphate + H2O <=> Xanthosine + Orthophosphate (R02719, EC 3.1.3.5). Catalysed by 5'/3'-nucleotidase: Mpet_1058; 5'-nucleotidase / UDP-sugar diphosphatase: Mpet_1054, Mpet_1055.
- ATP => dATP. ATP + Formate <=> dATP + CO2 + H2O (R11634, EC 1.1.98.6). Catalysed by ribonucleoside-triphosphate reductase (formate): Mpet_1249.
- GTP => dGTP. GTP + Formate <=> dGTP + CO2 + H2O (R11633, EC 1.1.98.6). Catalysed by ribonucleoside-triphosphate reductase (formate): Mpet_1249.
- UTP => dUTP. UTP + Formate <=> dUTP + CO2 + H2O (R11635, EC 1.1.98.6). Catalysed by ribonucleoside-triphosphate reductase (formate): Mpet_1249.
- CTP => dCTP. CTP + Formate <=> dCTP + CO2 + H2O (R11636, EC 1.1.98.6). Catalysed by ribonucleoside-triphosphate reductase (formate): Mpet_1249.
- Guanosine <=> GMP. ATP + Guanosine <=> ADP + GMP (R01228, EC 2.7.1.73). Catalysed by nucleoside kinase: Mpet_2014.
- XTP => Xanthosine 5'-phosphate. XTP + H2O <=> Xanthosine 5'-phosphate + Diphosphate (R02720, EC 3.6.1.66). Catalysed by XTP/dITP diphosphohydrolase: Mpet_0111.
- dIDP <=> dITP. ATP + dIDP <=> ADP + dITP (R03530, EC 2.7.4.6). Catalysed by nucleoside-diphosphate kinase: Mpet_2107.
- dITP => 2'-Deoxyinosine 5'-phosphate. dITP + H2O <=> 2'-Deoxyinosine 5'-phosphate + Diphosphate (R03531, EC 3.6.1.66). Catalysed by XTP/dITP diphosphohydrolase: Mpet_0111.
- 2'-Deoxyinosine 5'-phosphate => Deoxyinosine. 2'-Deoxyinosine 5'-phosphate + H2O <=> Deoxyinosine + Orthophosphate (R12958, EC 3.1.3.5). Catalysed by 5'/3'-nucleotidase: Mpet_1058; 5'-nucleotidase / UDP-sugar diphosphatase: Mpet_1054, Mpet_1055.
- IDP <=> ITP. ATP + IDP <=> ADP + ITP (R00722, EC 2.7.4.6). Catalysed by nucleoside-diphosphate kinase: Mpet_2107.
- dAMP <=> dADP. ATP + dAMP <=> ADP + dADP (R01547, EC 2.7.4.3). Catalysed by adenylate kinase: Mpet_2212; adenylate kinase: Mpet_2384.
- dAMP => Deoxyadenosine. dAMP + H2O <=> Deoxyadenosine + Orthophosphate (R02088, EC 3.1.3.5). Catalysed by 5'/3'-nucleotidase: Mpet_1058; 5'-nucleotidase / UDP-sugar diphosphatase: Mpet_1054, Mpet_1055.

Modules complete in this genome:
- Adenine ribonucleotide biosynthesis, IMP => ADP,ATP (M00049)
- Pyrimidine ribonucleotide biosynthesis, UMP => UDP/UTP,CDP/CTP (M00052)
